Fatty acid metabolism - Flavobacterium psychrophilum Z2
KEGG pathway fpsz01212
Organism: Flavobacterium psychrophilum Z2 (Prokaryotes > Bacteria > Bacteroidota > Flavobacterium)
The steps and any description are KEGG's general ones. This genome's genes are matched to them by orthology.
Class: Pathway map

## Fatty acid biosynthesis, elongation (module M00083, complete in this genome)
(1) Acetyl-[acyl-carrier protein] + Malonyl-[acyl-carrier protein] => Acetoacetyl-[acp]. Acetyl-[acyl-carrier protein] + Malonyl-[acyl-carrier protein] <=> Acetoacetyl-[acp] + CO2 + Acyl-carrier protein (R04355, EC 2.3.1.179, 2.3.1.41). Catalysed by 3-oxoacyl-[acyl-carrier-protein] synthase I: AMR72_17450; 3-oxoacyl-[acyl-carrier-protein] synthase II: AMR72_08350, AMR72_11140.
(2) Acetoacetyl-[acp] => (3R)-3-Hydroxybutanoyl-[acyl-carrier protein]. (3R)-3-Hydroxybutanoyl-[acyl-carrier protein] + NADP+ <=> Acetoacetyl-[acp] + NADPH + H+ (R04533, EC 1.1.1.100). Catalysed by 3-oxoacyl-[acyl-carrier protein] reductase: AMR72_01790.
(3) (3R)-3-Hydroxybutanoyl-[acyl-carrier protein] => But-2-enoyl-[acyl-carrier protein]. (3R)-3-Hydroxybutanoyl-[acyl-carrier protein] <=> But-2-enoyl-[acyl-carrier protein] + H2O (R04428, EC 4.2.1.59). Catalysed by 3-hydroxyacyl-[acyl-carrier-protein] dehydratase: AMR72_17455; UDP-3-O-[3-hydroxymyristoyl] N-acetylglucosamine deacetylase / 3-hydroxyacyl-[acyl-carrier-protein] dehydratase: AMR72_01080.
(4) But-2-enoyl-[acyl-carrier protein] => Butyryl-[acp]. Butyryl-[acp] + NAD+ <=> But-2-enoyl-[acyl-carrier protein] + NADH + H+ (R04429, EC 1.3.1.9). Catalysed by enoyl-[acyl-carrier protein] reductase / trans-2-enoyl-CoA reductase (NAD+): AMR72_16905; enoyl-[acyl-carrier protein] reductase II: AMR72_00155.
(5) Butyryl-[acp] + Malonyl-[acyl-carrier protein] => 3-Oxohexanoyl-[acp]. Butyryl-[acp] + Malonyl-[acyl-carrier protein] <=> 3-Oxohexanoyl-[acp] + CO2 + Acyl-carrier protein (R04952, EC 2.3.1.179, 2.3.1.41). Catalysed by 3-oxoacyl-[acyl-carrier-protein] synthase I: AMR72_17450; 3-oxoacyl-[acyl-carrier-protein] synthase II: AMR72_08350, AMR72_11140.
(6) 3-Oxohexanoyl-[acp] => (3R)-3-Hydroxyhexanoyl-[acyl-carrier protein]. (3R)-3-Hydroxyhexanoyl-[acyl-carrier protein] + NADP+ <=> 3-Oxohexanoyl-[acp] + NADPH + H+ (R04953, EC 1.1.1.100). Catalysed by 3-oxoacyl-[acyl-carrier protein] reductase: AMR72_01790.
(7) (3R)-3-Hydroxyhexanoyl-[acyl-carrier protein] => trans-Hex-2-enoyl-[acp]. (3R)-3-Hydroxyhexanoyl-[acyl-carrier protein] <=> trans-Hex-2-enoyl-[acp] + H2O (R04954, EC 4.2.1.59). Catalysed by 3-hydroxyacyl-[acyl-carrier-protein] dehydratase: AMR72_17455; UDP-3-O-[3-hydroxymyristoyl] N-acetylglucosamine deacetylase / 3-hydroxyacyl-[acyl-carrier-protein] dehydratase: AMR72_01080.
(8) trans-Hex-2-enoyl-[acp] => Hexanoyl-[acp]. Hexanoyl-[acp] + NAD+ <=> trans-Hex-2-enoyl-[acp] + NADH + H+ (R04955, EC 1.3.1.9). Catalysed by enoyl-[acyl-carrier protein] reductase / trans-2-enoyl-CoA reductase (NAD+): AMR72_16905; enoyl-[acyl-carrier protein] reductase II: AMR72_00155.
(9) Hexanoyl-[acp] + Malonyl-[acyl-carrier protein] => 3-Oxooctanoyl-[acp]. Hexanoyl-[acp] + Malonyl-[acyl-carrier protein] <=> 3-Oxooctanoyl-[acp] + CO2 + Acyl-carrier protein (R04957, EC 2.3.1.179, 2.3.1.41). Catalysed by 3-oxoacyl-[acyl-carrier-protein] synthase I: AMR72_17450; 3-oxoacyl-[acyl-carrier-protein] synthase II: AMR72_08350, AMR72_11140.
(10) 3-Oxooctanoyl-[acp] => (3R)-3-Hydroxyoctanoyl-[acyl-carrier protein]. (3R)-3-Hydroxyoctanoyl-[acyl-carrier protein] + NADP+ <=> 3-Oxooctanoyl-[acp] + NADPH + H+ (R04536, EC 1.1.1.100). Catalysed by 3-oxoacyl-[acyl-carrier protein] reductase: AMR72_01790.
(11) (3R)-3-Hydroxyoctanoyl-[acyl-carrier protein] => trans-Oct-2-enoyl-[acp]. (3R)-3-Hydroxyoctanoyl-[acyl-carrier protein] <=> trans-Oct-2-enoyl-[acp] + H2O (R04537, EC 4.2.1.59). Catalysed by 3-hydroxyacyl-[acyl-carrier-protein] dehydratase: AMR72_17455; UDP-3-O-[3-hydroxymyristoyl] N-acetylglucosamine deacetylase / 3-hydroxyacyl-[acyl-carrier-protein] dehydratase: AMR72_01080.
(12) trans-Oct-2-enoyl-[acp] => Octanoyl-[acp]. Octanoyl-[acp] + NAD+ <=> trans-Oct-2-enoyl-[acp] + NADH + H+ (R04958, EC 1.3.1.9). Catalysed by enoyl-[acyl-carrier protein] reductase / trans-2-enoyl-CoA reductase (NAD+): AMR72_16905; enoyl-[acyl-carrier protein] reductase II: AMR72_00155.
(13) Octanoyl-[acp] + Malonyl-[acyl-carrier protein] => 3-Oxodecanoyl-[acp]. Octanoyl-[acp] + Malonyl-[acyl-carrier protein] <=> 3-Oxodecanoyl-[acp] + CO2 + Acyl-carrier protein (R04960, EC 2.3.1.179, 2.3.1.41). Catalysed by 3-oxoacyl-[acyl-carrier-protein] synthase I: AMR72_17450; 3-oxoacyl-[acyl-carrier-protein] synthase II: AMR72_08350, AMR72_11140.
(14) 3-Oxodecanoyl-[acp] => (3R)-3-Hydroxydecanoyl-[acyl-carrier protein]. (3R)-3-Hydroxydecanoyl-[acyl-carrier protein] + NADP+ <=> 3-Oxodecanoyl-[acp] + NADPH (R04534, EC 1.1.1.100). Catalysed by 3-oxoacyl-[acyl-carrier protein] reductase: AMR72_01790.
(15) (3R)-3-Hydroxydecanoyl-[acyl-carrier protein] => trans-Dec-2-enoyl-[acp]. (3R)-3-Hydroxydecanoyl-[acyl-carrier protein] <=> trans-Dec-2-enoyl-[acp] + H2O (R04535, EC 4.2.1.59). Catalysed by 3-hydroxyacyl-[acyl-carrier-protein] dehydratase: AMR72_17455; UDP-3-O-[3-hydroxymyristoyl] N-acetylglucosamine deacetylase / 3-hydroxyacyl-[acyl-carrier-protein] dehydratase: AMR72_01080.
(16) trans-Dec-2-enoyl-[acp] => Decanoyl-[acp]. Decanoyl-[acp] + NAD+ <=> trans-Dec-2-enoyl-[acp] + NADH + H+ (R04961, EC 1.3.1.9). Catalysed by enoyl-[acyl-carrier protein] reductase / trans-2-enoyl-CoA reductase (NAD+): AMR72_16905; enoyl-[acyl-carrier protein] reductase II: AMR72_00155.
(17) Decanoyl-[acp] + Malonyl-[acyl-carrier protein] => 3-Oxododecanoyl-[acp]. Decanoyl-[acp] + Malonyl-[acyl-carrier protein] <=> 3-Oxododecanoyl-[acp] + CO2 + Acyl-carrier protein (R04963, EC 2.3.1.179, 2.3.1.41). Catalysed by 3-oxoacyl-[acyl-carrier-protein] synthase I: AMR72_17450; 3-oxoacyl-[acyl-carrier-protein] synthase II: AMR72_08350, AMR72_11140.
(18) 3-Oxododecanoyl-[acp] => (3R)-3-Hydroxydodecanoyl-[acyl-carrier protein]. (3R)-3-Hydroxydodecanoyl-[acyl-carrier protein] + NADP+ <=> 3-Oxododecanoyl-[acp] + NADPH + H+ (R04964, EC 1.1.1.100). Catalysed by 3-oxoacyl-[acyl-carrier protein] reductase: AMR72_01790.
(19) (3R)-3-Hydroxydodecanoyl-[acyl-carrier protein] => trans-Dodec-2-enoyl-[acp]. (3R)-3-Hydroxydodecanoyl-[acyl-carrier protein] <=> trans-Dodec-2-enoyl-[acp] + H2O (R04965, EC 4.2.1.59). Catalysed by 3-hydroxyacyl-[acyl-carrier-protein] dehydratase: AMR72_17455; UDP-3-O-[3-hydroxymyristoyl] N-acetylglucosamine deacetylase / 3-hydroxyacyl-[acyl-carrier-protein] dehydratase: AMR72_01080.
(20) trans-Dodec-2-enoyl-[acp] => Dodecanoyl-[acyl-carrier protein]. Dodecanoyl-[acyl-carrier protein] + NAD+ <=> trans-Dodec-2-enoyl-[acp] + NADH + H+ (R04724, EC 1.3.1.9). Catalysed by enoyl-[acyl-carrier protein] reductase / trans-2-enoyl-CoA reductase (NAD+): AMR72_16905; enoyl-[acyl-carrier protein] reductase II: AMR72_00155.
(21) Dodecanoyl-[acyl-carrier protein] + Malonyl-[acyl-carrier protein] => 3-Oxotetradecanoyl-[acp]. Dodecanoyl-[acyl-carrier protein] + Malonyl-[acyl-carrier protein] <=> 3-Oxotetradecanoyl-[acp] + CO2 + Acyl-carrier protein (R04726, EC 2.3.1.179, 2.3.1.41). Catalysed by 3-oxoacyl-[acyl-carrier-protein] synthase I: AMR72_17450; 3-oxoacyl-[acyl-carrier-protein] synthase II: AMR72_08350, AMR72_11140.
(22) 3-Oxotetradecanoyl-[acp] => (3R)-3-Hydroxytetradecanoyl-[acyl-carrier protein]. (3R)-3-Hydroxytetradecanoyl-[acyl-carrier protein] + NADP+ <=> 3-Oxotetradecanoyl-[acp] + NADPH + H+ (R04566, EC 1.1.1.100). Catalysed by 3-oxoacyl-[acyl-carrier protein] reductase: AMR72_01790.
(23) (3R)-3-Hydroxytetradecanoyl-[acyl-carrier protein] => trans-Tetradec-2-enoyl-[acp]. (3R)-3-Hydroxytetradecanoyl-[acyl-carrier protein] <=> trans-Tetradec-2-enoyl-[acp] + H2O (R04568, EC 4.2.1.59). Catalysed by 3-hydroxyacyl-[acyl-carrier-protein] dehydratase: AMR72_17455; UDP-3-O-[3-hydroxymyristoyl] N-acetylglucosamine deacetylase / 3-hydroxyacyl-[acyl-carrier-protein] dehydratase: AMR72_01080.
(24) trans-Tetradec-2-enoyl-[acp] => Tetradecanoyl-[acp]. Tetradecanoyl-[acp] + NAD+ <=> trans-Tetradec-2-enoyl-[acp] + NADH + H+ (R04966, EC 1.3.1.9). Catalysed by enoyl-[acyl-carrier protein] reductase / trans-2-enoyl-CoA reductase (NAD+): AMR72_16905; enoyl-[acyl-carrier protein] reductase II: AMR72_00155.
(25) Tetradecanoyl-[acp] + Malonyl-[acyl-carrier protein] => 3-Oxohexadecanoyl-[acp]. Tetradecanoyl-[acp] + Malonyl-[acyl-carrier protein] <=> 3-Oxohexadecanoyl-[acp] + CO2 + Acyl-carrier protein (R04968, EC 2.3.1.179, 2.3.1.41). Catalysed by 3-oxoacyl-[acyl-carrier-protein] synthase I: AMR72_17450; 3-oxoacyl-[acyl-carrier-protein] synthase II: AMR72_08350, AMR72_11140.
(26) 3-Oxohexadecanoyl-[acp] => (3R)-3-Hydroxypalmitoyl-[acyl-carrier protein]. (3R)-3-Hydroxypalmitoyl-[acyl-carrier protein] + NADP+ <=> 3-Oxohexadecanoyl-[acp] + NADPH + H+ (R04543, EC 1.1.1.100). Catalysed by 3-oxoacyl-[acyl-carrier protein] reductase: AMR72_01790.
(27) (3R)-3-Hydroxypalmitoyl-[acyl-carrier protein] => trans-Hexadec-2-enoyl-[acp]. (3R)-3-Hydroxypalmitoyl-[acyl-carrier protein] <=> trans-Hexadec-2-enoyl-[acp] + H2O (R04544, EC 4.2.1.59). Catalysed by 3-hydroxyacyl-[acyl-carrier-protein] dehydratase: AMR72_17455; UDP-3-O-[3-hydroxymyristoyl] N-acetylglucosamine deacetylase / 3-hydroxyacyl-[acyl-carrier-protein] dehydratase: AMR72_01080.
(28) trans-Hexadec-2-enoyl-[acp] => Hexadecanoyl-[acp]. Hexadecanoyl-[acp] + NAD+ <=> trans-Hexadec-2-enoyl-[acp] + NADH + H+ (R04969, EC 1.3.1.9). Catalysed by enoyl-[acyl-carrier protein] reductase / trans-2-enoyl-CoA reductase (NAD+): AMR72_16905; enoyl-[acyl-carrier protein] reductase II: AMR72_00155.

## Fatty acid biosynthesis, initiation (module M00082, complete in this genome)
(1) Acetyl-CoA => Malonyl-CoA. ATP + Acetyl-CoA + HCO3- <=> ADP + Orthophosphate + Malonyl-CoA (R00742, EC 6.4.1.2). Catalysed by acetyl-CoA carboxylase, biotin carboxylase subunit: AMR72_11505; acetyl-CoA carboxylase carboxyl transferase subunit alpha: AMR72_15570; acetyl-CoA carboxylase carboxyl transferase subunit beta: AMR72_07390; acetyl-CoA carboxylase biotin carboxyl carrier protein: AMR72_11500.
(2) Malonyl-CoA => Malonyl-[acyl-carrier protein]. Malonyl-CoA + Acyl-carrier protein <=> CoA + Malonyl-[acyl-carrier protein] (R01626, EC 2.3.1.39). Catalysed by [acyl-carrier-protein] S-malonyltransferase: AMR72_12535.
(3) From the substrate of step 1: Acetyl-CoA => Acetyl-[acyl-carrier protein]. Reaction R01624. No gene is listed for this step.
(4) Acetyl-[acyl-carrier protein] + Malonyl-[acyl-carrier protein] => Acetoacetyl-[acp]. Reaction R04355 (AMR72_17450, AMR72_08350, AMR72_11140), as in step 1 of module M00083.
- Alternative to steps 3-4: Acetyl-CoA + Malonyl-[acyl-carrier protein] => Acetoacetyl-[acp]. Acetyl-CoA + Malonyl-[acyl-carrier protein] <=> Acetoacetyl-[acp] + CoA + CO2 (R10707, EC 2.3.1.180). Catalysed by 3-oxoacyl-[acyl-carrier-protein] synthase III: AMR72_07085, AMR72_11495, AMR72_13305, AMR72_14235.

## beta-Oxidation (module M00087, partly present)
(1) Palmitoyl-CoA => trans-Hexadec-2-enoyl-CoA. Palmitoyl-CoA + FAD <=> trans-Hexadec-2-enoyl-CoA + FADH2 (R01279, EC 1.3.3.6). Catalysed by acyl-CoA oxidase: AMR72_01475.
(2) trans-Hexadec-2-enoyl-CoA <=> (S)-3-Hydroxyhexadecanoyl-CoA. Reaction R04738. No gene is listed for this step.
(3) (S)-3-Hydroxyhexadecanoyl-CoA <=> 3-Oxopalmitoyl-CoA. (S)-3-Hydroxyhexadecanoyl-CoA + NAD+ <=> 3-Oxopalmitoyl-CoA + NADH + H+ (R04737, EC 1.1.1.35). Catalysed by 3-hydroxyacyl-CoA dehydrogenase: AMR72_16165.
(4) 3-Oxopalmitoyl-CoA <=> Tetradecanoyl-CoA + Acetyl-CoA. Tetradecanoyl-CoA + Acetyl-CoA <=> CoA + 3-Oxopalmitoyl-CoA (R03991, EC 2.3.1.16). Catalysed by acetyl-CoA acyltransferase: AMR72_16155.
(5) Tetradecanoyl-CoA => trans-Tetradec-2-enoyl-CoA. Tetradecanoyl-CoA + FAD <=> trans-Tetradec-2-enoyl-CoA + FADH2 (R03990, EC 1.3.3.6). Catalysed by acyl-CoA oxidase: AMR72_01475.
(6) trans-Tetradec-2-enoyl-CoA <=> (S)-3-Hydroxytetradecanoyl-CoA. Reaction R04740. No gene is listed for this step.
(7) (S)-3-Hydroxytetradecanoyl-CoA <=> 3-Oxotetradecanoyl-CoA. (S)-3-Hydroxytetradecanoyl-CoA + NAD+ <=> 3-Oxotetradecanoyl-CoA + NADH (R04739, EC 1.1.1.35). Catalysed by 3-hydroxyacyl-CoA dehydrogenase: AMR72_16165.
(8) 3-Oxotetradecanoyl-CoA <=> Lauroyl-CoA + Acetyl-CoA. Lauroyl-CoA + Acetyl-CoA <=> CoA + 3-Oxotetradecanoyl-CoA (R03858, EC 2.3.1.16). Catalysed by acetyl-CoA acyltransferase: AMR72_16155.
(9) Lauroyl-CoA => 2-trans-Dodecenoyl-CoA. Lauroyl-CoA + FAD <=> 2-trans-Dodecenoyl-CoA + FADH2 (R03857, EC 1.3.3.6). Catalysed by acyl-CoA oxidase: AMR72_01475.
(10) 2-trans-Dodecenoyl-CoA <=> (S)-3-Hydroxydodecanoyl-CoA. Reaction R04170. No gene is listed for this step.
(11) (S)-3-Hydroxydodecanoyl-CoA <=> 3-Oxododecanoyl-CoA. (S)-3-Hydroxydodecanoyl-CoA + NAD+ <=> 3-Oxododecanoyl-CoA + NADH + H+ (R04741, EC 1.1.1.35). Catalysed by 3-hydroxyacyl-CoA dehydrogenase: AMR72_16165.
(12) 3-Oxododecanoyl-CoA <=> Decanoyl-CoA + Acetyl-CoA. Decanoyl-CoA + Acetyl-CoA <=> CoA + 3-Oxododecanoyl-CoA (R04742, EC 2.3.1.16). Catalysed by acetyl-CoA acyltransferase: AMR72_16155.
(13) Decanoyl-CoA => trans-Dec-2-enoyl-CoA. Decanoyl-CoA + FAD <=> trans-Dec-2-enoyl-CoA + FADH2 (R04754, EC 1.3.3.6). Catalysed by acyl-CoA oxidase: AMR72_01475.
(14) trans-Dec-2-enoyl-CoA <=> (S)-Hydroxydecanoyl-CoA. Reaction R04744. No gene is listed for this step.
(15) (S)-Hydroxydecanoyl-CoA <=> 3-Oxodecanoyl-CoA. (S)-Hydroxydecanoyl-CoA + NAD+ <=> 3-Oxodecanoyl-CoA + NADH + H+ (R04743, EC 1.1.1.35). Catalysed by 3-hydroxyacyl-CoA dehydrogenase: AMR72_16165.
(16) 3-Oxodecanoyl-CoA <=> Octanoyl-CoA + Acetyl-CoA. Octanoyl-CoA + Acetyl-CoA <=> CoA + 3-Oxodecanoyl-CoA (R03778, EC 2.3.1.16). Catalysed by acetyl-CoA acyltransferase: AMR72_16155.
(17) Octanoyl-CoA => trans-Oct-2-enoyl-CoA. Octanoyl-CoA + FAD <=> trans-Oct-2-enoyl-CoA + FADH2 (R03777, EC 1.3.3.6). Catalysed by acyl-CoA oxidase: AMR72_01475.
(18) trans-Oct-2-enoyl-CoA <=> (S)-3-Hydroxyoctanoyl-CoA. Reaction R04746. No gene is listed for this step.
(19) (S)-3-Hydroxyoctanoyl-CoA <=> 3-Oxooctanoyl-CoA. (S)-3-Hydroxyoctanoyl-CoA + NAD+ <=> 3-Oxooctanoyl-CoA + NADH + H+ (R04745, EC 1.1.1.35). Catalysed by 3-hydroxyacyl-CoA dehydrogenase: AMR72_16165.
(20) 3-Oxooctanoyl-CoA <=> Hexanoyl-CoA + Acetyl-CoA. Hexanoyl-CoA + Acetyl-CoA <=> CoA + 3-Oxooctanoyl-CoA (R04747, EC 2.3.1.16). Catalysed by acetyl-CoA acyltransferase: AMR72_16155.
(21) Hexanoyl-CoA => trans-Hex-2-enoyl-CoA. Hexanoyl-CoA + FAD <=> trans-Hex-2-enoyl-CoA + FADH2 (R04751, EC 1.3.3.6). Catalysed by acyl-CoA oxidase: AMR72_01475.
(22) trans-Hex-2-enoyl-CoA <=> (S)-Hydroxyhexanoyl-CoA. Reaction R04749. No gene is listed for this step.
(23) (S)-Hydroxyhexanoyl-CoA <=> 3-Oxohexanoyl-CoA. (S)-Hydroxyhexanoyl-CoA + NAD+ <=> 3-Oxohexanoyl-CoA + NADH + H+ (R04748, EC 1.1.1.35). Catalysed by 3-hydroxyacyl-CoA dehydrogenase: AMR72_16165.
(24) 3-Oxohexanoyl-CoA <=> Butanoyl-CoA + Acetyl-CoA. Acetyl-CoA + Butanoyl-CoA <=> CoA + 3-Oxohexanoyl-CoA (R01177, EC 2.3.1.16, 2.3.1.9). Catalysed by acetyl-CoA C-acetyltransferase: AMR72_03670, AMR72_17810; acetyl-CoA acyltransferase: AMR72_16155.
(25) Butanoyl-CoA <=> Crotonoyl-CoA. Butanoyl-CoA + FAD <=> FADH2 + Crotonoyl-CoA (R01175, EC 1.3.3.6). Catalysed by acyl-CoA oxidase: AMR72_01475.
(26) Crotonoyl-CoA <=> (S)-3-Hydroxybutanoyl-CoA. Reaction R03026. No gene is listed for this step.
(27) (S)-3-Hydroxybutanoyl-CoA <=> Acetoacetyl-CoA. (S)-3-Hydroxybutanoyl-CoA + NAD+ <=> Acetoacetyl-CoA + NADH + H+ (R01975, EC 1.1.1.35). Catalysed by 3-hydroxyacyl-CoA dehydrogenase: AMR72_16165.
(28) Acetoacetyl-CoA <=> Acetyl-CoA. 2 Acetyl-CoA <=> CoA + Acetoacetyl-CoA (R00238, EC 2.3.1.16, 2.3.1.9). Catalysed by acetyl-CoA C-acetyltransferase: AMR72_03670, AMR72_17810; acetyl-CoA acyltransferase: AMR72_16155.

## Further reactions
- (6Z,9Z,12Z,15Z,18Z,21Z)-Tetracosahexaenoyl-CoA => (2E,6Z,9Z,12Z,15Z,18Z,21Z)-Tetracosaheptaenoyl-CoA. (6Z,9Z,12Z,15Z,18Z,21Z)-Tetracosahexaenoyl-CoA + Oxygen <=> (2E,6Z,9Z,12Z,15Z,18Z,21Z)-Tetracosaheptaenoyl-CoA + Hydrogen peroxide (R07934, EC 1.3.3.6). Catalysed by acyl-CoA oxidase: AMR72_01475.
- (6Z,9Z,12Z,15Z,18Z)-Tetracosapentaenoyl-CoA => (2E,6Z,9Z,12Z,15Z,18Z)-Tetracosahexaenoyl-CoA. (6Z,9Z,12Z,15Z,18Z)-Tetracosapentaenoyl-CoA + Oxygen <=> (2E,6Z,9Z,12Z,15Z,18Z)-Tetracosahexaenoyl-CoA + Hydrogen peroxide (R07950, EC 1.3.3.6). Catalysed by acyl-CoA oxidase: AMR72_01475.
- Hexadecanoic acid => Palmitoyl-CoA. ATP + Hexadecanoic acid + CoA <=> AMP + Palmitoyl-CoA + Diphosphate (R01280, EC 6.2.1.3). Catalysed by long-chain-fatty-acid---CoA ligase: AMR72_16195.
- Hexadecanoyl-[acp] => 3-Oxostearoyl-[acp]. Hexadecanoyl-[acp] + Malonyl-[acyl-carrier protein] <=> 3-Oxostearoyl-[acp] + Acyl-carrier protein + CO2 (R07762, EC 2.3.1.179, 2.3.1.41). Catalysed by 3-oxoacyl-[acyl-carrier-protein] synthase I: AMR72_17450; 3-oxoacyl-[acyl-carrier-protein] synthase II: AMR72_08350, AMR72_11140.
- 3-Oxostearoyl-[acp] => (3R)-3-Hydroxyoctadecanoyl-[acyl-carrier protein]. 3-Oxostearoyl-[acp] + NADPH + H+ <=> (3R)-3-Hydroxyoctadecanoyl-[acyl-carrier protein] + NADP+ (R07763, EC 1.1.1.100). Catalysed by 3-oxoacyl-[acyl-carrier protein] reductase: AMR72_01790.
- (3R)-3-Hydroxyoctadecanoyl-[acyl-carrier protein] => (2E)-Octadecenoyl-[acp]. (3R)-3-Hydroxyoctadecanoyl-[acyl-carrier protein] <=> (2E)-Octadecenoyl-[acp] + H2O (R07764, EC 2.3.1.-, 4.2.1.-). Catalysed by 3-hydroxyacyl-[acyl-carrier-protein] dehydratase: AMR72_17455.
- (2E)-Octadecenoyl-[acp] => Octadecanoyl-[acyl-carrier protein]. (2E)-Octadecenoyl-[acp] + NADH + H+ <=> Octadecanoyl-[acyl-carrier protein] + NAD+ (R07765, EC 1.3.1.9). Catalysed by enoyl-[acyl-carrier protein] reductase II: AMR72_00155.
- Links Octadecanoyl-[acyl-carrier protein] and Oleoyl-[acyl-carrier protein]. Octadecanoyl-[acyl-carrier protein] + 2 Reduced ferredoxin + Oxygen + 2 H+ <=> Oleoyl-[acyl-carrier protein] + 2 Oxidized ferredoxin + 2 H2O (R03370, EC 1.14.19.2). Catalysed by acyl-[acyl-carrier protein] desaturase: AMR72_09640.

## Modules complete in this genome
- beta-Oxidation, acyl-CoA synthesis (M00086)
- Fatty acid biosynthesis, initiation (M00082)
- Fatty acid biosynthesis, elongation (M00083)
